Nucleotide Metabolism in an organism or community that the file does not name
Subsystem of SRR9275414.asm1 (Gibbons-Lab/2021_microbiome_course_data), a genome-scale metabolic model of an organism or community that the file does not name. It holds 46 reactions and 17 genes.
The model file names no subsystems; reactions are grouped by the subsystem or pathway that their identifiers have in BiGG, VMH, KEGG or MetaCyc, so a group may be only a fragment of its pathway.

reaction | equation | compartment | EC | gene rule | PMID
Adenylate kinase (Inorganic triphosphate) | AMP + Inorganic triphosphate ⇌ ADP + Diphosphate | cytosol | 2.7.4.3 | k79_1168_242 | -
Adenylate kinase (Inorganic triphosphate) | AMP + Inorganic triphosphate ⇌ ADP + Diphosphate | cytosol | - | k79_1168_242 | -
NCAIR synthetase and NCAIR mutase | 5-amino-1-(5-phospho-D-ribosyl)imidazole + ATP + Bicarbonate → 5-amino-1-(5-phospho-D-ribosyl)imidazole-4-carboxylate + ADP + H+ + Phosphate | cytosol | - | k79_428_22 | -
Aspartate carbamoyltransferase | L-Aspartate + Carbamoyl phosphate → N-Carbamoyl-L-aspartate + H+ + Phosphate | cytosol | - | k79_202_14 | -
ATP pyridoxal 5'-phosphotransferase | ATP + Pyridoxamine → ADP + Pyridoxamine 5'-phosphate + H+ | cytosol | - | k79_225_45 | -
DTTP cytidine 5'-phosphotransferase | Cytidine + DTTP ⇌ CMP + DTDP + H+ | cytosol | - | k79_355_72 | -
CMP deaminase | CMP + H2O + H+ → Ammonium + UMP | cytosol | 3.5.4.12 | k79_1330_8 | -
CTP synthase  NH3 | ATP + Ammonium + UTP → ADP + CTP + 2 H+ + Phosphate | cytosol | 6.3.4.2 | k79_202_50 | -
Cytidine kinase (ATP) | ATP + Cytidine → ADP + CMP + H+ | cytosol | - | k79_355_72 | -
Cytidine kinase (GTP) | Cytidine + GTP → CMP + GDP + H+ | cytosol | - | k79_355_72 | -
Cytidylate kinase (dCMP,dGTP) | Cytidine + DGTP ⇌ CMP + DGDP + H+ | cytosol | - | k79_355_72 | -
DATP cytidine 5'-phosphotransferase | Cytidine + DATP → CMP + DADP + H+ | cytosol | - | k79_355_72 | -
DATP uridine 5'-phosphotransferase | DATP + Uridine → DADP + UMP + H+ | cytosol | - | k79_355_72 | -
DCTP cytidine 5'-phosphotransferase | Cytidine + DCTP → CMP + DCDP + H+ | cytosol | - | k79_355_72 | -
DGTP uridine 5'-phosphotransferase | DGTP + Uridine → DGDP + UMP + H+ | cytosol | - | k79_355_72 | -
Dihydoorotic acid dehydrogenase NAD | (S)-Dihydroorotate + NAD+ → H+ + NADH + Orotate | cytosol | - | k79_651_53 and k79_651_54 | -
Deoxyribokinase | ATP + Deoxyribose → 2-Deoxy-D-ribose 5-phosphate + ADP + H+ | cytosol | - | k79_354_18 | -
DTTP uridine 5'-phosphotransferase | DTTP + Uridine → DTDP + UMP + H+ | cytosol | - | k79_355_72 | -
DUTP cytidine 5'-phosphotransferase | Cytidine + DUTP → CMP + DUDP + H+ | cytosol | - | k79_355_72 | -
DUTP uridine 5'-phosphotransferase | DUTP + Uridine → DUDP + UMP + H+ | cytosol | - | k79_355_72 | -
Glutamyl-tRNA synthetase | ATP + L-Glutamate + TRNA (Glu) → AMP + L-Glutamyl-tRNA(Glu) + Diphosphate | cytosol | - | k79_768_4 | -
5-Methylcytosine aminohydrolase | 5-Methylcytosine + H2O + H+ → Ammonium + Thymine | cytosol | 3.5.4.1 | k79_1168_35 | -
Nucleoside triphosphate pyrophosphorylase (ditp) | DITP(4-) + H2O → DIMP C10H12N4O7P + Diphosphate + H+ | cytosol | - | k79_681_9 | -
Nucleoside triphosphate pyrophosphorylase (xtp) | H2O + XTP → Diphosphate + Xanthosine 5'-phosphate + H+ | cytosol | - | k79_681_9 | -
Nucleoside triphosphate pyrophosphorylase (dgtp) | DGTP + H2O → DGMP + Diphosphate + H+ | cytosol | - | k79_681_9 | -
Nucleoside triphosphate pyrophosphorylase (gtp) | GTP + H2O → GMP + Diphosphate + H+ | cytosol | - | k79_681_9 | -
Nucleoside triphosphate pyrophosphorylase (utp) | H2O + UTP → Diphosphate + UMP + H+ | cytosol | - | k79_681_9 | -
Nucleoside triphosphate pyrophosphorylase (itp) | H2O + ITP → IMP + Diphosphate + H+ | cytosol | - | k79_681_9 | -
Purine-nucleoside phosphorylase (Adenosine) | Adenosine + Phosphate ⇌ Adenine + Alpha-D-Ribose 1-phosphate | cytosol | - | k79_862_12 | -
Purine-nucleoside phosphorylase (Deoxyadenosine) | Deoxyadenosine + Phosphate ⇌ 2-Deoxy-D-ribose 1-phosphate + Adenine | cytosol | - | k79_862_12 | -
Deoxyuridine phosphorylase | Deoxyuridine + Phosphate ⇌ 2-Deoxy-D-ribose 1-phosphate + Uracil | cytosol | - | k79_862_12 | -
Purine-nucleoside phosphorylase (Deoxyguanosine) | Deoxyguanosine + Phosphate ⇌ 2-Deoxy-D-ribose 1-phosphate + Guanine | cytosol | - | k79_862_12 | -
Purine-nucleoside phosphorylase (Deoxyinosine) | Deoxyinosine + Phosphate ⇌ 2-Deoxy-D-ribose 1-phosphate + Hypoxanthine | cytosol | - | k79_862_12 | -
Purine-nucleoside phosphorylase (Inosine) | Inosine + Phosphate ⇌ Hypoxanthine + Alpha-D-Ribose 1-phosphate | cytosol | - | k79_862_12 | -
Purine-nucleoside phosphorylase (Xanthosine) | Phosphate + Xanthosine ⇌ Alpha-D-Ribose 1-phosphate + Xanthine | cytosol | - | k79_862_12 | -
Purine-nucleoside phosphorylase (Guanosine) | Guanosine + Phosphate → Guanine + Alpha-D-Ribose 1-phosphate | cytosol | - | k79_862_12 | -
Thymidine kinase (ATP:thymidine) | ATP + Thymidine → ADP + DTMP + H+ | cytosol | - | k79_269_27 | -
UTP cytidine 5'-phosphotransferase | Cytidine + UTP → CMP + UDP + H+ | cytosol | - | k79_355_72 | -
DCTP uridine 5'-phosphotransferase | DCTP + Uridine → DCDP + UMP + H+ | cytosol | - | k79_355_72 | -
UTP uridine 5'-phosphotransferase | Uridine + UTP → UDP + UMP + H+ | cytosol | - | k79_355_72 | -
Uridine kinase (ATP:Uridine) | ATP + Uridine → ADP + UMP + H+ | cytosol | - | k79_355_72 | -
Uridine kinase (GTP:Uridine) | GTP + Uridine → GDP + UMP + H+ | cytosol | - | k79_355_72 | -
Uridine kinase (ITP:Uridine) | ITP + Uridine → IDP + UMP + H+ | cytosol | - | k79_355_72 | -
ITP cytidine 5'-phosphotransferase | Cytidine + ITP → CMP + IDP + H+ | cytosol | - | k79_188_23 | -
Deoxyuridine kinase (ATP:Deoxyuridine) | ATP + Deoxyuridine → ADP + DUMP + H+ | cytosol | - | k79_269_27 | -
5'-nucleotidase (dUMP) | DUMP + H2O → Deoxyuridine + Phosphate | cytosol | - | k79_269_27 or k79_522_56 | -

Genes: k79_1168_242, k79_428_22, k79_202_14, k79_225_45, k79_355_72, k79_1330_8, k79_202_50, k79_651_53, k79_651_54, k79_354_18, k79_269_27, k79_862_12, k79_768_4, k79_1168_35, k79_522_56, k79_681_9, k79_188_23